A KEGG organism pathway
Organism: Bacillus sp. Y1 (Prokaryotes > Bacteria > Bacilli > Bacillus)
Projected from a reference pathway through KEGG orthologs, so not all of it need apply to this organism.

Reaction sequence 1 (genes listed for only part of it)
1. Catechol => 2-Hydroxymuconate semialdehyde. Catechol + Oxygen <=> 2-Hydroxymuconate semialdehyde (R00816, EC 1.13.11.2). Catalysed by catechol 2,3-dioxygenase: DOE78_22355.
2. 2-Hydroxymuconate semialdehyde => 2-Hydroxymuconate. 2-Hydroxymuconate semialdehyde + NAD+ + H2O <=> 2-Hydroxymuconate + NADH + H+ (R02762, EC 1.2.1.85). Catalysed by aminomuconate-semialdehyde/2-hydroxymuconate-6-semialdehyde dehydrogenase: DOE78_09215.
3. 2-Hydroxymuconate <=> gamma-Oxalocrotonate (R03966, EC 5.3.2.6). Catalysed by 4-oxalocrotonate tautomerase: DOE78_09240, DOE78_23940.
4. gamma-Oxalocrotonate => 2-Hydroxy-2,4-pentadienoate. gamma-Oxalocrotonate <=> 2-Hydroxy-2,4-pentadienoate + CO2 (R02602, EC 4.1.1.77). Catalysed by 2-oxo-3-hexenedioate decarboxylase: DOE78_09235.
5. 2-Hydroxy-2,4-pentadienoate => 4-Hydroxy-2-oxopentanoate. 2-Hydroxy-2,4-pentadienoate + H2O <=> 4-Hydroxy-2-oxopentanoate (R02601, EC 4.2.1.80). Catalysed by 2-keto-4-pentenoate hydratase: DOE78_09220.
6. 4-Hydroxy-2-oxopentanoate => Pyruvate + Acetaldehyde. Acetaldehyde + Pyruvate <=> 4-Hydroxy-2-oxopentanoate (R00750, EC 4.1.3.39). Catalysed by 4-hydroxy 2-oxovalerate aldolase: DOE78_06295, dmpG (DOE78_09230).
7. Acetaldehyde => Acetyl-CoA. Acetaldehyde + CoA + NAD+ <=> Acetyl-CoA + NADH + H+ (R00228, EC 1.2.1.10). Catalysed by acetaldehyde dehydrogenase / alcohol dehydrogenase: DOE78_01175; acetaldehyde/propanal dehydrogenase: DOE78_09225.
8. New starting compound: 4-Methylcatechol => 2-Hydroxy-5-methyl-cis,cis-muconic semialdehyde. 4-Methylcatechol + Oxygen <=> 2-Hydroxy-5-methyl-cis,cis-muconic semialdehyde (R05295, EC 1.13.11.2). Catalysed by catechol 2,3-dioxygenase: DOE78_22355.
9. 2-Hydroxy-5-methyl-cis,cis-muconic semialdehyde => 2-Hydroxy-5-methyl-cis,cis-muconate. 2-Hydroxy-5-methyl-cis,cis-muconic semialdehyde + NAD+ + H2O <=> 2-Hydroxy-5-methyl-cis,cis-muconate + NADH + H+ (R05353, EC 1.2.1.85). Catalysed by aminomuconate-semialdehyde/2-hydroxymuconate-6-semialdehyde dehydrogenase: DOE78_09215.
10. 2-Hydroxy-5-methyl-cis,cis-muconate <=> 2-Oxo-5-methyl-cis-muconate (R05389, EC 5.3.2.6). Catalysed by 4-oxalocrotonate tautomerase: DOE78_09240, DOE78_23940.
11. 2-Oxo-5-methyl-cis-muconate => 2-Hydroxy-cis-hex-2,4-dienoate. 2-Oxo-5-methyl-cis-muconate <=> 2-Hydroxy-cis-hex-2,4-dienoate + CO2 (R05374, EC 4.1.1.77). Catalysed by 2-oxo-3-hexenedioate decarboxylase: DOE78_09235.
12. 2-Hydroxy-cis-hex-2,4-dienoate => 4-Hydroxy-2-oxohexanoic acid. Reaction R05864. No gene is listed for this step.
13. 4-Hydroxy-2-oxohexanoic acid => Pyruvate + Propanal. Reaction R05298. No gene is listed for this step.
14. Propanal => Propanoyl-CoA. Propanal + NAD+ + CoA <=> Propanoyl-CoA + NADH + H+ (R09097, EC 1.2.1.87). Catalysed by acetaldehyde/propanal dehydrogenase: DOE78_09225.

Further reactions
* 3,4-Dihydroxyphenylacetate => 2-Hydroxy-5-carboxymethylmuconate semialdehyde. 3,4-Dihydroxyphenylacetate + Oxygen <=> 2-Hydroxy-5-carboxymethylmuconate semialdehyde (R03303, EC 1.13.11.15). Catalysed by 3,4-dihydroxyphenylacetate 2,3-dioxygenase: DOE78_09245.
* 4-Hydroxybenzoate => 3,4-Dihydroxybenzoate. 4-Hydroxybenzoate + Oxygen + NADPH + H+ <=> 3,4-Dihydroxybenzoate + NADP+ + H2O (R01298, EC 1.14.13.2). Catalysed by p-hydroxybenzoate 3-monooxygenase: pobA (DOE78_09250).
* 2,3-Dihydroxytoluene => 2-Hydroxy-6-keto-2,4-heptadienoate. 2,3-Dihydroxytoluene + Oxygen <=> 2-Hydroxy-6-keto-2,4-heptadienoate (R04089, EC 1.13.11.2). Catalysed by catechol 2,3-dioxygenase: DOE78_22355.
* 4-Hydroxyphenylacetate => 3,4-Dihydroxyphenylacetate. 4-Hydroxyphenylacetate + Oxygen + NADH + H+ <=> 3,4-Dihydroxyphenylacetate + NAD+ + H2O (R02698, EC 1.14.14.9). Catalysed by 4-hydroxyphenylacetate 3-monooxygenase: hpaB (DOE78_09930).
* 3-Vinylcatechol => 2-Hydroxy-6-oxoocta-2,4,7-trienoate. 3-Vinylcatechol + Oxygen <=> 2-Hydroxy-6-oxoocta-2,4,7-trienoate (R05404, EC 1.13.11.2). Catalysed by catechol 2,3-dioxygenase: DOE78_22355.
* 1-Hydroxymethylnaphthalene => 1-Naphthaldehyde. 1-Hydroxymethylnaphthalene + NAD+ <=> 1-Naphthaldehyde + NADH + H+ (R06917, EC 1.1.1.1). Catalysed by S-(hydroxymethyl)glutathione dehydrogenase / alcohol dehydrogenase: DOE78_06870, DOE78_21720; acetaldehyde dehydrogenase / alcohol dehydrogenase: DOE78_01175.
* (2-Naphthyl)methanol => 2-Naphthaldehyde. (2-Naphthyl)methanol + NAD+ <=> 2-Naphthaldehyde + NADH + H+ (R06927, EC 1.1.1.1). Catalysed by S-(hydroxymethyl)glutathione dehydrogenase / alcohol dehydrogenase: DOE78_06870, DOE78_21720; acetaldehyde dehydrogenase / alcohol dehydrogenase: DOE78_01175.

Name of this pathway: Degradation of aromatic compounds - Bacillus sp. Y1
KEGG pathway bacq01220
Class: Pathway map

Modules complete in this genome
* Catechol meta-cleavage, catechol => acetyl-CoA / 4-methylcatechol => propanoyl-CoA (M00569)
